AGORA2 Staphylococcus aureus M0045: Methionine and cysteine metabolism
Organism: Staphylococcus aureus M0045
19 reactions and 20 genes.

1. Methyltransferase, EC 2.1.1.-
   5 Methyltetrahydropteroyltri L glutamate + S-Adenosyl-L-homocysteine + H+ <-> S-Adenosyl-L-methionine + Tetrahydropteroyltri L glutamate  (cytosol)
   Genes: SWI_RS11135

2. S-adenosylhomocysteine nucleosidase reversible, EC 3.2.2.9
   S-Adenosyl-L-homocysteine + H2O <-> Adenine + S-Ribosyl-L-homocysteine  (cytosol)
   Genes: SWI_RS17780 and SWI_RS17780

3. S-ribosylhomocysteine cleavage enzyme, EC 4.4.1.21
   S-Ribosyl-L-homocysteine -> 4,5-dihydroxy-2,3-pentanedione + L-homocysteine  (cytosol)
   Genes: SWI_RS06635

4. Cystathionine Beta-Synthase, EC 4.2.1.22
   L-homocysteine + L-serine -> L-cystathionine + H2O  (cytosol)
   Genes: 1157007.3.1459_8.peg or 1157007.3.1515_5.peg

5. Cystathionine G-Lyase, EC 4.4.1.1
   L-cystathionine + H2O -> 2-Oxobutanoate + L-cysteine + Ammonium  (cytosol)
   Genes: SWI_RS11515

6. O-succinylhomoserine lyase (elimination), reversible, EC 4.2.99.9
   H2O + O-Succinyl-L-homoserine <-> 2-Oxobutanoate + H+ + Ammonium + Succinate  (cytosol)
   Genes: SWI_RS11150

7. O-succinylhomoserine lyase reversible, EC 4.2.99.9
   L-cysteine + O-Succinyl-L-homoserine <-> L-cystathionine + H+ + Succinate  (cytosol)
   Genes: SWI_RS11150

8. cystathionine b-lyase, EC 4.4.1.8
   L-cystathionine + H2O -> L-homocysteine + Ammonium + Pyruvate  (cytosol)
   Genes: SWI_RS11145

9. Methionine Synthase, EC 2.1.1.13
   5-Methyltetrahydrofolate + L-homocysteine -> H+ + L-methionine + 5,6,7,8-Tetrahydrofolate  (cytosol)

10. Methionine Adenosyltransferase, EC 2.5.1.6
   ATP + H2O + L-methionine -> S-Adenosyl-L-methionine + phosphate + Diphosphate  (cytosol)
   Genes: SWI_RS04840

11. L-methionine-S-oxide reductase, reversible, EC 1.8.4.13, 1.8.4.14
   L-Methionine Sulfoxide + Reduced thioredoxin <-> H2O + L-methionine + Oxidized thioredoxin  (cytosol)
   Genes: SWI_RS16670 or SWI_RS09215

12. cysteine synthase (Thiosulfate), EC 2.5.1.47
   O-Acetyl-L-serine + Reduced thioredoxin + thiosulfate(2-) <-> Acetate + L-cysteine + H+ + Sulfite + Oxidized thioredoxin  (cytosol)
   Genes: SWI_RS11795 or SWI_RS09965

13. Cysteine Desulfhydrase, EC 4.4.1.1
   L-cysteine + H2O -> Hydrogen sulfide + Ammonium + Pyruvate  (cytosol)
   Genes: SWI_RS11515 or SWI_RS11145

14. cysteine synthase, EC 2.5.1.47
   O-Acetyl-L-serine + Hydrogen sulfide -> Acetate + L-cysteine + H+  (cytosol)
   Genes: 1157007.3.1459_8.peg or 1157007.3.1515_5.peg

15. O-Acetyl-L-homoserine succinate-lyase (adding cysteine), EC 2.5.1.48
   O-Acetyl-L-homoserine + L-cysteine -> Acetate + L-cystathionine + H+  (cytosol)
   Genes: 1157007.3.1385.peg

16. 5 methyltetrahydropteroyltriglutamate homocysteine S methyltransferase, EC 2.1.1.14
   5 Methyltetrahydropteroyltri L glutamate + L-homocysteine -> L-methionine + Tetrahydropteroyltri L glutamate  (cytosol)
   Genes: 1157007.3.1382_18.peg

17. homoserine O-trans-acetylase, EC 2.3.1.31
   Acetyl-CoA + L-homoserine <-> O-Acetyl-L-homoserine + CoA  (cytosol)
   Genes: 1157007.3.1052.peg

18. Serine acetyltransferase (EC 2.3.1.30)
   Acetyl-CoA + L-serine -> O-Acetyl-L-serine + CoA  (cytosol)
   Genes: 1157007.3.1535_1.peg or 1157007.3.2460_3.peg

19. L-Serine Ammonia-Lyase Ec:4.3.1.17
   L-serine -> Ammonium + Pyruvate  (cytosol)
   Genes: SWI_RS08575 and SWI_RS08570

Genes: SWI_RS11135, SWI_RS17780, SWI_RS11515, SWI_RS11145, 1157007.3.1459_8.peg, 1157007.3.1515_5.peg, SWI_RS11795, SWI_RS09965, 1157007.3.1052.peg, SWI_RS04840, 1157007.3.1385.peg, SWI_RS16670, SWI_RS09215, 1157007.3.1382_18.peg, SWI_RS06635, 1157007.3.1535_1.peg, 1157007.3.2460_3.peg, SWI_RS11150, SWI_RS08575, SWI_RS08570